One subsystem of AGORA2 Escherichia coli STEC DG131 3, a genome-scale metabolic model of Escherichia coli STEC DG131 3, version 2.01: 126 reactions and 9 genes.

reaction | equation | compartment | EC | gene rule | PMID
2-methylpropionyl-ACPmalonyl-[acyl-carrier-protein] C-acyltransferase (decarboxylating) | 2-methylpropionyl-ACP,isobutyryl-ACP + H+ + Malonyl-[acyl-carrier protein] → 4-methyl-3-oxo-pentanoyl-ACP + acyl carrier protein + CO2 | cytosol | 2.3.1.41 | BD81_RS09860 and BD81_RS09840 | -
4-methyl-3-oxo-pentanoyl-ACPNADP+ oxidoreductase | 4-methyl-3-oxo-pentanoyl-ACP + H+ + NADPH ⇌ 4-methyl-3-hydroxy-pentanoyl-ACP + NADP+ | cytosol | 1.1.1.100 | BD81_RS09850 | -
3-methylbutanoyl-ACPmalonyl-[acyl-carrier-protein] C-acyltransferase (decarboxylating) | 3-methylbutanoyl-ACP,isovaleryl-ACP + H+ + Malonyl-[acyl-carrier protein] → 5-methyl-3-oxo-hexanoyl-ACP + acyl carrier protein + CO2 | cytosol | 2.3.1.41 | BD81_RS09860 and BD81_RS09840 | -
5-methyl-3-oxo-hexanoyl-ACPNADP+ oxidoreductase | 5-methyl-3-oxo-hexanoyl-ACP + H+ + NADPH ⇌ 5-methyl-3-hydroxy-hexanoyl-ACP + NADP+ | cytosol | 1.1.1.100 | BD81_RS09850 | -
5-methyl-3-hydroxy-hexanoyl-ACP hydro-lyase | 5-methyl-3-hydroxy-hexanoyl-ACP → 5-methyl-trans-hex-2-enoyl-ACP + H2O | cytosol | 4.2.1.59 | - | -
5-methyl-trans-hex-2-enoyl-ACPNAD+ oxidoreductase (A-specific) | 5-methyl-trans-hex-2-enoyl-ACP + H+ + NADH → 5-methyl-hexanoyl-ACP + NAD+ | cytosol | 1.3.1.9 | BD81_RS11945 | -
5-methyl-hexanoyl-ACPmalonyl-[acyl-carrier-protein] C-acyltransferase (decarboxylating) | 5-methyl-hexanoyl-ACP + H+ + Malonyl-[acyl-carrier protein] → 7-methyl-3-oxo-octanoyl-ACP + acyl carrier protein + CO2 | cytosol | 2.3.1.41 | BD81_RS09840 and BD81_RS09860 | -
7-methyl-3-oxo-octanoyl-ACPNADP+ oxidoreductase | 7-methyl-3-oxo-octanoyl-ACP + H+ + NADPH ⇌ 7-methyl-3-hydroxy-octanoyl-ACP + NADP+ | cytosol | 1.1.1.100 | BD81_RS09850 | -
7-methyl-3-hydroxy-octanoyl-ACP hydro-lyase | 7-methyl-3-hydroxy-octanoyl-ACP → 7-methyl-trans-oct-2-enoyl-ACP + H2O | cytosol | 4.2.1.59 | - | -
7-methyl-trans-oct-2-enoyl-ACPNAD+ oxidoreductase (A-specific) | 7-methyl-trans-oct-2-enoyl-ACP + H+ + NADH → 7-methyl-octanoyl-ACP + NAD+ | cytosol | 1.3.1.9 | BD81_RS11945 | -
7-methyl-octanoyl-ACPmalonyl-[acyl-carrier-protein] C-acyltransferase (decarboxylating) | 7-methyl-octanoyl-ACP + H+ + Malonyl-[acyl-carrier protein] → 9-methyl-3-oxo-decanoyl-ACP + acyl carrier protein + CO2 | cytosol | 2.3.1.41 | BD81_RS09860 and BD81_RS09840 | -
9-methyl-3-oxo-decanoyl-ACPNADP+ oxidoreductase | 9-methyl-3-oxo-decanoyl-ACP + H+ + NADPH ⇌ 9-methyl-3-hydroxy-decanoyl-ACP + NADP+ | cytosol | 1.1.1.100 | BD81_RS09850 | -
9-methyl-3-hydroxy-decanoyl-ACP hydro-lyase | 9-methyl-3-hydroxy-decanoyl-ACP → 9-methyl-trans-dec-2-enoyl-ACP + H2O | cytosol | 4.2.1.59 | - | -
9-methyl-trans-dec-2-enoyl-ACPNAD+ oxidoreductase (A-specific) | 9-methyl-trans-dec-2-enoyl-ACP + H+ + NADH → 9-methyl-decanoyl-ACP + NAD+ | cytosol | 1.3.1.9 | BD81_RS11945 | -
9-methyl-decanoyl-ACPmalonyl-[acyl-carrier-protein] C-acyltransferase (decarboxylating) | 9-methyl-decanoyl-ACP + H+ + Malonyl-[acyl-carrier protein] → 11-methyl-3-oxo-dodecanoyl-ACP + acyl carrier protein + CO2 | cytosol | 2.3.1.41 | BD81_RS09840 and BD81_RS09860 | -
11-methyl-3-oxo-dodecanoyl-ACPNADP+ oxidoreductase | 11-methyl-3-oxo-dodecanoyl-ACP + H+ + NADPH ⇌ 11-methyl-3-hydroxy-dodecanoyl-ACP + NADP+ | cytosol | 1.1.1.100 | BD81_RS09850 | -
11-methyl-3-hydroxy-dodecanoyl-ACP hydro-lyase | 11-methyl-3-hydroxy-dodecanoyl-ACP → 11-methyl-trans-dodec-2-enoyl-ACP + H2O | cytosol | 4.2.1.59 | - | -
11-methyl-trans-dodec-2-enoyl-ACPNAD+ oxidoreductase (A-specific) | 11-methyl-trans-dodec-2-enoyl-ACP + H+ + NADH → 11-methyl-dodecanoyl-ACP + NAD+ | cytosol | 1.3.1.9 | BD81_RS11945 | -
11-methyl-dodecanoyl-ACPmalonyl-[acyl-carrier-protein] C-acyltransferase (decarboxylating) | 11-methyl-dodecanoyl-ACP + H+ + Malonyl-[acyl-carrier protein] → 13-methyl-3-oxo-tetra-decanoyl-ACP + acyl carrier protein + CO2 | cytosol | 2.3.1.41 | BD81_RS09840 and BD81_RS09860 | -
13-methyl-3-oxo-tetra-decanoyl-ACPNADP+ oxidoreductase | 13-methyl-3-oxo-tetra-decanoyl-ACP + H+ + NADPH ⇌ 13-methyl-3-hydroxy-tetra-decanoyl-ACP + NADP+ | cytosol | 1.1.1.100 | BD81_RS09850 | -
13-methyl-3-hydroxy-tetra-decanoyl-ACP hydro-lyase | 13-methyl-3-hydroxy-tetra-decanoyl-ACP → 13-methyl-trans-tetra-dec-2-enoyl-ACP + H2O | cytosol | 4.2.1.59 | - | -
13-methyl-trans-tetra-dec-2-enoyl-ACPNAD+ oxidoreductase (A-specific) | 13-methyl-trans-tetra-dec-2-enoyl-ACP + H+ + NADH → 13-methyl-tetra-decanoyl-ACP + NAD+ | cytosol | 1.3.1.9 | BD81_RS11945 | -
13-methyl-tetra-decanoyl-ACPmalonyl-[acyl-carrier-protein] C-acyltransferase (decarboxylating) | 13-methyl-tetra-decanoyl-ACP + H+ + Malonyl-[acyl-carrier protein] → 15-methyl-3-oxo-hexa-decanoyl-ACP + acyl carrier protein + CO2 | cytosol | 2.3.1.41 | BD81_RS09840 and BD81_RS09860 | -
15-methyl-3-oxo-hexa-decanoyl-ACPNADP+ oxidoreductase | 15-methyl-3-oxo-hexa-decanoyl-ACP + H+ + NADPH ⇌ 15-methyl-3-hydroxy-hexa-decanoyl-ACP + NADP+ | cytosol | 1.1.1.100 | BD81_RS09850 | -
15-methyl-3-hydroxy-hexa-decanoyl-ACP hydro-lyase | 15-methyl-3-hydroxy-hexa-decanoyl-ACP → 15-methyl-trans-hexa-dec-2-enoyl-ACP + H2O | cytosol | 4.2.1.59 | - | -
15-methyl-trans-hexa-dec-2-enoyl-ACPNAD+ oxidoreductase (A-specific) | 15-methyl-trans-hexa-dec-2-enoyl-ACP + H+ + NADH → 15-methyl-hexa-decanoyl-ACP + NAD+ | cytosol | 1.3.1.9 | BD81_RS11945 | -
4-methyl-3-oxo-hexanoyl-ACPmalonyl-[acyl-carrier-protein] C-acyltransferase (decarboxylating) | 2-methylbutanoyl-ACP,2-methylbutyryl-ACP + H+ + Malonyl-[acyl-carrier protein] → 4-methyl-3-oxo-hexanoyl-ACP + acyl carrier protein + CO2 | cytosol | 2.3.1.41 | BD81_RS09860 and BD81_RS09840 | -
4-methyl-3-oxo-hexanoyl-ACPNADP+ oxidoreductase | 4-methyl-3-oxo-hexanoyl-ACP + H+ + NADPH ⇌ 4-methyl-3-hydroxy-hexanoyl-ACP + NADP+ | cytosol | 1.1.1.100 | BD81_RS09850 | -
4-methyl-3-hydroxy-hexanoyl-ACP hydro-lyase | 4-methyl-3-hydroxy-hexanoyl-ACP → 4-methyl-trans-hex-2-enoyl-ACP + H2O | cytosol | 4.2.1.59 | - | -
4-methyl-trans-hex-2-enoyl-ACPNAD+ oxidoreductase (A-specific) | 4-methyl-trans-hex-2-enoyl-ACP + H+ + NADH → 4-methyl-hexanoyl-ACP + NAD+ | cytosol | 1.3.1.9 | BD81_RS11945 | -
4-methyl-hexanoyl-ACPmalonyl-[acyl-carrier-protein] C-acyltransferase (decarboxylating) | 4-methyl-hexanoyl-ACP + H+ + Malonyl-[acyl-carrier protein] → 6-methyl-3-oxo-octanoyl-ACP + acyl carrier protein + CO2 | cytosol | 2.3.1.41 | BD81_RS09860 and BD81_RS09840 | -
6-methyl-3-oxo-octanoyl-ACPNADP+ oxidoreductase | 6-methyl-3-oxo-octanoyl-ACP + H+ + NADPH ⇌ 6-methyl-3-hydroxy-octanoyl-ACP + NADP+ | cytosol | 1.1.1.100 | BD81_RS09850 | -
6-methyl-3-hydroxy-octanoyl-ACP hydro-lyase | 6-methyl-3-hydroxy-octanoyl-ACP → 6-methyl-trans-oct-2-enoyl-ACP + H2O | cytosol | 4.2.1.59 | - | -
6-methyl-trans-oct-2-enoyl-ACPNAD+ oxidoreductase (A-specific) | 6-methyl-trans-oct-2-enoyl-ACP + H+ + NADH → 6-methyl-octanoyl-ACP + NAD+ | cytosol | 1.3.1.9 | BD81_RS11945 | -
6-methyl-octanoyl-ACPmalonyl-[acyl-carrier-protein] C-acyltransferase (decarboxylating) | 6-methyl-octanoyl-ACP + H+ + Malonyl-[acyl-carrier protein] → 8-methyl-3-oxo-decanoyl-ACP + acyl carrier protein + CO2 | cytosol | 2.3.1.41 | BD81_RS09840 and BD81_RS09860 | -
8-methyl-3-oxo-decanoyl-ACPNADP+ oxidoreductase | 8-methyl-3-oxo-decanoyl-ACP + H+ + NADPH ⇌ 8-methyl-3-hydroxy-decanoyl-ACP + NADP+ | cytosol | 1.1.1.100 | BD81_RS09850 | -
8-methyl-3-hydroxy-decanoyl-ACP hydro-lyase | 8-methyl-3-hydroxy-decanoyl-ACP → 8-methyl-trans-dec-2-enoyl-ACP + H2O | cytosol | 4.2.1.59 | - | -
8-methyl-trans-dec-2-enoyl-ACPNAD+ oxidoreductase (A-specific) | 8-methyl-trans-dec-2-enoyl-ACP + H+ + NADH → 8-methyl-decanoyl-ACP + NAD+ | cytosol | 1.3.1.9 | BD81_RS11945 | -
8-methyl-decanoyl-ACPmalonyl-[acyl-carrier-protein] C-acyltransferase (decarboxylating) | 8-methyl-decanoyl-ACP + H+ + Malonyl-[acyl-carrier protein] → 10-methyl-3-oxo-dodecanoyl-ACP + acyl carrier protein + CO2 | cytosol | 2.3.1.41 | BD81_RS09860 and BD81_RS09840 | -
10-methyl-3-oxo-dodecanoyl-ACPNADP+ oxidoreductase | 10-methyl-3-oxo-dodecanoyl-ACP + H+ + NADPH ⇌ 10-methyl-3-hydroxy-dodecanoyl-ACP + NADP+ | cytosol | 1.1.1.100 | BD81_RS09850 | -
10-methyl-3-hydroxy-dodecanoyl-ACP hydro-lyase | 10-methyl-3-hydroxy-dodecanoyl-ACP → 10-methyl-trans-dodec-2-enoyl-ACP + H2O | cytosol | 4.2.1.59 | - | -
10-methyl-trans-dodec-2-enoyl-ACPNAD+ oxidoreductase (A-specific) | 10-methyl-trans-dodec-2-enoyl-ACP + H+ + NADH → 10-methyl-dodecanoyl-ACP + NAD+ | cytosol | 1.3.1.9 | BD81_RS11945 | -
10-methyl-dodecanoyl-ACPmalonyl-[acyl-carrier-protein] C-acyltransferase (decarboxylating) | 10-methyl-dodecanoyl-ACP + H+ + Malonyl-[acyl-carrier protein] → 12-methyl-3-oxo-tetra-decanoyl-ACP + acyl carrier protein + CO2 | cytosol | 2.3.1.41 | BD81_RS09860 and BD81_RS09840 | -
12-methyl-3-oxo-tetra-decanoyl-ACPNADP+ oxidoreductase | 12-methyl-3-oxo-tetra-decanoyl-ACP + H+ + NADPH ⇌ 12-methyl-3-hydroxy-tetra-decanoyl-ACP + NADP+ | cytosol | 1.1.1.100 | BD81_RS09850 | -
12-methyl-3-hydroxy-tetra-decanoyl-ACP hydro-lyase | 12-methyl-3-hydroxy-tetra-decanoyl-ACP → 12-methyl-trans-tetra-dec-2-enoyl-ACP + H2O | cytosol | 4.2.1.59 | - | -
12-methyl-trans-tetra-dec-2-enoyl-ACPNAD+ oxidoreductase (A-specific) | 12-methyl-trans-tetra-dec-2-enoyl-ACP + H+ + NADH → 12-methyl-tetra-decanoyl-ACP + NAD+ | cytosol | 1.3.1.9 | BD81_RS11945 | -
12-methyl-tetra-decanoyl-ACPmalonyl-[acyl-carrier-protein] C-acyltransferase (decarboxylating) | 12-methyl-tetra-decanoyl-ACP + H+ + Malonyl-[acyl-carrier protein] → 14-methyl-3-oxo-hexa-decanoyl-ACP + acyl carrier protein + CO2 | cytosol | 2.3.1.41 | BD81_RS09840 and BD81_RS09860 | -
14-methyl-3-oxo-hexa-decanoyl-ACPNADP+ oxidoreductase | 14-methyl-3-oxo-hexa-decanoyl-ACP + H+ + NADPH ⇌ 14-methyl-3-hydroxy-hexa-decanoyl-ACP + NADP+ | cytosol | 1.1.1.100 | BD81_RS09850 | -
14-methyl-3-hydroxy-hexa-decanoyl-ACP hydro-lyase | 14-methyl-3-hydroxy-hexa-decanoyl-ACP → 14-methyl-trans-hexa-dec-2-enoyl-ACP + H2O | cytosol | 4.2.1.59 | - | -
14-methyl-trans-hexa-dec-2-enoyl-ACPNAD+ oxidoreductase (A-specific) | 14-methyl-trans-hexa-dec-2-enoyl-ACP + H+ + NADH → 14-methyl-hexa-decanoyl-ACP + NAD+ | cytosol | 1.3.1.9 | BD81_RS11945 | -
10-methyl-trans-undec-2-enoyl-ACPNAD+ oxidoreductase (A-specific) | 10-methyl-trans-undec-2-enoyl-ACP + H+ + NADH → 10-methyl-undecanoyl-ACP + NAD+ | cytosol | 1.3.1.9 | BD81_RS11945 | -
10-methyl-undecanoyl-ACPmalonyl-[acyl-carrier-protein] C-acyltransferase (decarboxylating) | 10-methyl-undecanoyl-ACP + H+ + Malonyl-[acyl-carrier protein] → 12-methyl-3-oxo-tridecanoyl-ACP + acyl carrier protein + CO2 | cytosol | 2.3.1.41 | BD81_RS09840 and BD81_RS09860 | -
12-methyl-3-oxo-tridecanoyl-ACPNADP+ oxidoreductase | 12-methyl-3-oxo-tridecanoyl-ACP + H+ + NADPH ⇌ 12-methyl-3-hydroxy-tridecanoyl-ACP + NADP+ | cytosol | 1.1.1.100 | BD81_RS09850 | -
12-methyl-trans-tridec-2-enoyl-ACPNAD+ oxidoreductase (A-specific) | 12-methyl-trans-tridec-2-enoyl-ACP + H+ + NADH → 12-methyl-tridecanoyl-ACP + NAD+ | cytosol | 1.3.1.9 | BD81_RS11945 | -
12-methyl-tridecanoyl-ACPmalonyl-[acyl-carrier-protein] C-acyltransferase (decarboxylating) | 12-methyl-tridecanoyl-ACP + H+ + Malonyl-[acyl-carrier protein] → 14-methyl-3-oxo-pentadecanoyl-ACP + acyl carrier protein + CO2 | cytosol | 2.3.1.41 | BD81_RS09860 and BD81_RS09840 | -
14-methyl-3-oxo-pentadecanoyl-ACPNADP+ oxidoreductase | 14-methyl-3-oxo-pentadecanoyl-ACP + H+ + NADPH ⇌ 14-methyl-3-hydroxy-pentadecanoyl-ACP + NADP+ | cytosol | 1.1.1.100 | BD81_RS09850 | -
14-methyl-trans-pentadec-2-enoyl-ACPNAD+ oxidoreductase (A-specific) | 14-methyl-trans-pentadec-2-enoyl-ACP + H+ + NADH → 14-methyl-pentadecanoyl-ACP + NAD+ | cytosol | 1.3.1.9 | BD81_RS11945 | -
4-methyl-trans-pent-2-enoyl-ACPNAD+ oxidoreductase (A-specific) | 4-methyl-trans-pent-2-enoyl-ACP + H+ + NADH → 4-methyl-pentanoyl-ACP + NAD+ | cytosol | 1.3.1.9 | BD81_RS11945 | -
4-methyl-pentanoyl-ACPmalonyl-[acyl-carrier-protein] C-acyltransferase (decarboxylating) | 4-methyl-pentanoyl-ACP + H+ + Malonyl-[acyl-carrier protein] → 6-methyl-3-oxo-heptanoyl-ACP + acyl carrier protein + CO2 | cytosol | 2.3.1.41 | BD81_RS09840 and BD81_RS09860 | -
6-methyl-3-oxo-heptanoyl-ACPNADP+ oxidoreductase | 6-methyl-3-oxo-heptanoyl-ACP + H+ + NADPH ⇌ 6-methyl-3-hydroxy-heptanoyl-ACP + NADP+ | cytosol | 1.1.1.100 | BD81_RS09850 | -
6-methyl-trans-hept-2-enoyl-ACPNAD+ oxidoreductase (A-specific) | 6-methyl-trans-hept-2-enoyl-ACP + H+ + NADH → 6-methyl-heptanoyl-ACP + NAD+ | cytosol | 1.3.1.9 | BD81_RS11945 | -
6-methyl-heptanoyl-ACPmalonyl-[acyl-carrier-protein] C-acyltransferase (decarboxylating) | 6-methyl-heptanoyl-ACP + H+ + Malonyl-[acyl-carrier protein] → 8-methyl-3-oxo-nonanoyl-ACP + acyl carrier protein + CO2 | cytosol | 2.3.1.41 | BD81_RS09860 and BD81_RS09840 | -
8-methyl-3-oxo-nonanoyl-ACPNADP+ oxidoreductase | 8-methyl-3-oxo-nonanoyl-ACP + H+ + NADPH ⇌ 8-methyl-3-hydroxy-nonanoyl-ACP + NADP+ | cytosol | 1.1.1.100 | BD81_RS09850 | -
8-methyl-trans-non-2-enoyl-ACPNAD+ oxidoreductase (A-specific) | 8-methyl-trans-non-2-enoyl-ACP + H+ + NADH → 8-methyl-nonanoyl-ACP + NAD+ | cytosol | 1.3.1.9 | BD81_RS11945 | -
8-methyl-nonanoyl-ACPmalonyl-[acyl-carrier-protein] C-acyltransferase (decarboxylating) | 8-methyl-nonanoyl-ACP + H+ + Malonyl-[acyl-carrier protein] → 10-methyl-3-oxo-undecanoyl-ACP + acyl carrier protein + CO2 | cytosol | 2.3.1.41 | BD81_RS09840 and BD81_RS09860 | -
10-methyl-3-oxo-undecanoyl-ACPNADP+ oxidoreductase | 10-methyl-3-oxo-undecanoyl-ACP + H+ + NADPH ⇌ 10-methyl-3-hydroxy-undecanoyl-ACP + NADP+ | cytosol | 1.1.1.100 | BD81_RS09850 | -
3-hydroxyacyl-CoA dehydratase (3-hydroxyisobutyryl-CoA) | 2-Methylprop-2-enoyl-CoA + H2O → (S)-3-Hydroxyisobutyryl-CoA | cytosol | 4.2.1.17 | BD81_RS17290 or BD81_RS25205 | -
2-Methylprop-2-enoyl-CoA (2-Methylbut-2-enoyl-CoA) | 2-methylcrotonoyl-CoA(4-) + H2O ⇌ (2S,3S)-3-hydroxy-2-methylbutanoyl-CoA(4-) | cytosol | 4.2.1.17 | BD81_RS25205 or BD81_RS17290 | -
3-hydroxyacyl-CoA dehydrogenase (2-Methylacetoacetyl-CoA) | (2S,3S)-3-hydroxy-2-methylbutanoyl-CoA(4-) + NAD+ ⇌ 2-methylacetoacetyl-CoA(4-) + H+ + NADH | cytosol | 1.1.1.35 | (BD81_RS25205 or BD81_RS05495 or BD81_RS17290) and unknown gene | -
Fatty-Acid- Coenzyme A Ligase (Tetradecanoate) | ATP + CoA + tetradecanoate (n-C14:0) → AMP + Diphosphate + Tetradecanoyl-CoA (n-C14:0CoA) | cytosol | 6.2.1.3 | BD81_RS14285 | -
C160 Fatty Acid Activation | ATP + CoA + Hexadecanoate (n-C16:0) → AMP + Palmitoyl-CoA (n-C16:0CoA) + Diphosphate | cytosol | 6.2.1.3 | BD81_RS14285 | -
Fatty-Acid- Coenzyme A Ligase (Hexadecenoate) | ATP + CoA + Hexadecenoate (n-C16:1) ⇌ AMP + Hexadecenoyl-CoA (n-C16:1CoA) + Diphosphate | cytosol | - | BD81_RS14285 | -
C180 Fatty Acid Activation | ATP + CoA + octadecanoate (n-C18:0) → AMP + Diphosphate + Stearoyl-CoA (n-C18:0CoA) | cytosol | 6.2.1.3 | BD81_RS14285 | -
C181 Fatty Acid Activation | ATP + CoA + octadecenoate (n-C18:1) → AMP + Octadecenoyl-CoA (n-C18:1CoA) + Diphosphate | cytosol | 6.2.1.3 | BD81_RS14285 | -
fatty-acid--CoA ligase (ANTEISO15) | ATP + CoA + Fatty acid (Anteiso-C15:0) ⇌ fa4coa,Anteiso-C15:0 CoA Anteisopentadecanoyl-CoA + AMP + Diphosphate | cytosol | 6.2.1.3 | BD81_RS14285 | -
fatty-acid--CoA ligase (ANTEISO17) | ATP + CoA + Fatty acid (Anteiso-C17:0) ⇌ fa12coa,Anteiso-C17:0 CoA Anteisoheptadecanoyl-CoA + AMP + Diphosphate | cytosol | 6.2.1.3 | BD81_RS14285 | -
fatty-acid--CoA ligase (ISO14) | ATP + CoA + Fatty acid (Iso-C14:0) ⇌ AMP + fa1coa,Iso-C14:0 CoA Isotetradecanoyl-CoA + Diphosphate | cytosol | 6.2.1.3 | BD81_RS14285 | -
fatty-acid--CoA ligase (ISO15) | ATP + CoA + Fatty acid (Iso-C15:0) ⇌ AMP + fa3coa,Iso-C15:0 CoA Isopentadecanoyl-CoA + Diphosphate | cytosol | 6.2.1.3 | BD81_RS14285 | -
fatty-acid--CoA ligase (ISO16) | ATP + CoA + Fatty acid (iso-C16:0) ⇌ AMP + fa6coa,Iso-C16:0 CoA Isohexadecanoyl-CoA + Diphosphate | cytosol | 6.2.1.3 | BD81_RS14285 | -
fatty-acid--CoA ligase (ISO17) | ATP + CoA + Fatty acid (Iso-C17:0) ⇌ AMP + fa11coa, Iso-C17:0 CoA Isoheptadecanoyl-CoA + Diphosphate | cytosol | 6.2.1.3 | BD81_RS14285 | -
3-hydroxyacyl-CoA dehydrogenase (acetoacetyl-CoA) | Acetoacetyl-CoA + H+ + NADH ⇌ (S)-3-hydroxybutanoyl-CoA(4-) + NAD+ | cytosol | 1.1.1.35 | unknown gene and (BD81_RS25205 or BD81_RS05495 or BD81_RS17290) | -
3-hydroxyacyl-CoA dehydratase (3-hydroxybutanoyl-CoA) | (S)-3-hydroxybutanoyl-CoA(4-) ⇌ crotonoyl-CoA(4-) + H2O | cytosol | 4.2.1.17 | BD81_RS17290 or BD81_RS25205 | -
3-hydroxyacyl-CoA dehydrogenase (3-oxohexanoyl-CoA) | 3-Oxohexanoyl-CoA + H+ + NADH ⇌ (S)-3-Hydroxyhexanoyl-CoA + NAD+ | cytosol | 1.1.1.35 | (BD81_RS17290 or BD81_RS05495 or BD81_RS25205) and unknown gene | -
3-hydroxyacyl-CoA dehydrogenase (3-oxooctanoyl-CoA) | 3-Oxooctanoyl-CoA + H+ + NADH ⇌ (S)-3-Hydroxyoctanoyl-CoA + NAD+ | cytosol | 1.1.1.35 | unknown gene and (BD81_RS17290 or BD81_RS05495 or BD81_RS25205) | -
3-hydroxyacyl-CoA dehydratase (3-hydroxyoctanoyl-CoA) | (S)-3-Hydroxyoctanoyl-CoA ⇌ H2O + trans-Oct-2-enoyl-CoA | cytosol | 4.2.1.17 | BD81_RS25205 or BD81_RS17290 | -
3-hydroxyacyl-CoA dehydrogenase (3-oxodecanoyl-CoA) | 3-Oxodecanoyl-CoA + H+ + NADH ⇌ (S)-3-Hydroxydecanoyl-CoA + NAD+ | cytosol | 1.1.1.35 | (BD81_RS25205 or BD81_RS17290 or BD81_RS05495) and unknown gene | -
3-hydroxyacyl-CoA dehydratase (3-hydroxydecanoyl-CoA) | (S)-3-Hydroxydecanoyl-CoA ⇌ trans-Dec-2-enoyl-CoA + H2O | cytosol | 4.2.1.17 | BD81_RS25205 or BD81_RS17290 | -
3-hydroxyacyl-CoA dehydrogenase (3-oxododecanoyl-CoA) | 3-Oxododecanoyl-CoA + H+ + NADH ⇌ (S)-3-Hydroxydodecanoyl-CoA + NAD+ | cytosol | 1.1.1.35 | unknown gene and (BD81_RS25205 or BD81_RS17290 or BD81_RS05495) | -
3-hydroxyacyl-CoA dehydratase (3-hydroxydodecanoyl-CoA) | (S)-3-Hydroxydodecanoyl-CoA ⇌ trans-Dodec-2-enoyl-CoA + H2O | cytosol | 4.2.1.17 | BD81_RS17290 or BD81_RS25205 | -
3-hydroxyacyl-CoA dehydrogenase (3-oxotetradecanoyl-CoA) | 3-Oxotetradecanoyl-CoA + H+ + NADH ⇌ (S)-3-Hydroxytetradecanoyl-CoA + NAD+ | cytosol | 1.1.1.35 | (BD81_RS17290 or BD81_RS05495 or BD81_RS25205) and unknown gene | -
3-hydroxyacyl-CoA dehydratase (3-hydroxytetradecanoyl-CoA) | (S)-3-Hydroxytetradecanoyl-CoA ⇌ H2O + trans-Tetradec-2-enoyl-CoA | cytosol | 4.2.1.17 | BD81_RS25205 or BD81_RS17290 | -
3-hydroxyacyl-CoA dehydrogenase (3-oxohexadecanoyl-CoA) | 3-oxopalmitoyl-CoA(4-) + H+ + NADH ⇌ (S)-3-Hydroxyhexadecanoyl-CoA + NAD+ | cytosol | 1.1.1.35 | (BD81_RS05495 or BD81_RS17290 or BD81_RS25205) and unknown gene | -
3-hydroxyacyl-CoA dehydratase (3-hydroxyhexadecanoyl-CoA) | (S)-3-Hydroxyhexadecanoyl-CoA ⇌ H2O + trans-Hexadec-2-enoyl-CoA | cytosol | 4.2.1.17 | BD81_RS17290 or BD81_RS25205 | -
3-hydroxyadipyl-CoA dehydrogenase (NADH) | (3S)-3-Hydroxyadipyl-CoA + NAD+ → H+ + NADH + 3-Oxoadipyl-CoA | cytosol | 1.1.1.35 | (BD81_RS05495 or BD81_RS17290 or BD81_RS25205) and unknown gene | -
beta-ketoacyl-ACP synthase | Acetyl-ACP + H+ + Malonyl-[acyl-carrier protein] → acyl carrier protein + Acetoacetyl-ACP + CO2 | cytosol | 2.3.1.41 | (BD81_RS09860 and BD81_RS09840) or BD81_RS17205 | -
3-oxoacyl-[acyl-carrier-protein] reductase (n-C4:0) | Acetoacetyl-ACP + H+ + NADPH ⇌ (3R)-3-Hydroxyacyl-[acyl-carrier protein] + NADP+ | cytosol | 1.1.1.100 | BD81_RS09850 | -
3-hydroxyacyl-[acyl-carrier-protein] dehydratase (n-C4:0) | (3R)-3-Hydroxyacyl-[acyl-carrier protein] → But-2-enoyl-[acyl-carrier protein] + H2O | cytosol | 4.2.1.59 | - | -
enoyl-[acyl-carrier-protein] reductase (NADH) (n-C4:0) | But-2-enoyl-[acyl-carrier protein] + H+ + NADH → Butyryl-ACP (n-C4:0ACP) + NAD+ | cytosol | 1.3.1.9 | BD81_RS11945 | -
3-oxoacyl-[acyl-carrier-protein] synthase (n-C6:0) | Butyryl-ACP (n-C4:0ACP) + H+ + Malonyl-[acyl-carrier protein] → 3-Oxohexanoyl-[acyl-carrier protein] + acyl carrier protein + CO2 | cytosol | 2.3.1.41 | (BD81_RS09840 and BD81_RS09860) or BD81_RS17205 | -
3-oxoacyl-[acyl-carrier-protein] reductase (n-C6:0) | 3-Oxohexanoyl-[acyl-carrier protein] + H+ + NADPH ⇌ (R)-3-Hydroxyhexanoyl-[acyl-carrier protein] + NADP+ | cytosol | 1.1.1.100 | BD81_RS09850 | -
3-hydroxyacyl-[acyl-carrier-protein] dehydratase (n-C6:0) | (R)-3-Hydroxyhexanoyl-[acyl-carrier protein] → H2O + trans-Hex-2-enoyl-[acyl-carrier protein] | cytosol | 4.2.1.59 | - | -
enoyl-[acyl-carrier-protein] reductase (NADH) (n-C6:0) | H+ + NADH + trans-Hex-2-enoyl-[acyl-carrier protein] → Hexanoyl-ACP (n-C6:0ACP) + NAD+ | cytosol | 1.3.1.9 | BD81_RS11945 | -
3-oxoacyl-[acyl-carrier-protein] synthase (n-C8:0) | H+ + Hexanoyl-ACP (n-C6:0ACP) + Malonyl-[acyl-carrier protein] → 3-Oxooctanoyl-[acyl-carrier protein] + acyl carrier protein + CO2 | cytosol | 2.3.1.41 | (BD81_RS09840 and BD81_RS09860) or BD81_RS17205 | -
3-oxoacyl-[acyl-carrier-protein] reductase (n-C8:0) | 3-Oxooctanoyl-[acyl-carrier protein] + H+ + NADPH ⇌ (R)-3-Hydroxyoctanoyl-[acyl-carrier protein] + NADP+ | cytosol | 1.1.1.100 | BD81_RS09850 | -
3-hydroxyacyl-[acyl-carrier-protein] dehydratase (n-C8:0) | (R)-3-Hydroxyoctanoyl-[acyl-carrier protein] → H2O + trans-Oct-2-enoyl-[acyl-carrier protein] | cytosol | 4.2.1.59 | - | -
enoyl-[acyl-carrier-protein] reductase (NADH) (n-C8:0) | H+ + NADH + trans-Oct-2-enoyl-[acyl-carrier protein] → NAD+ + Octanoyl-ACP (n-C8:0ACP) | cytosol | 1.3.1.9 | BD81_RS11945 | -
3-oxoacyl-[acyl-carrier-protein] synthase (n-C10:0) | H+ + Malonyl-[acyl-carrier protein] + Octanoyl-ACP (n-C8:0ACP) → 3-Oxodecanoyl-[acyl-carrier protein] + acyl carrier protein + CO2 | cytosol | 2.3.1.41 | (BD81_RS09840 and BD81_RS09860) or BD81_RS17205 | -
3-oxoacyl-[acyl-carrier-protein] reductase (n-C10:0) | 3-Oxodecanoyl-[acyl-carrier protein] + H+ + NADPH ⇌ (R)-3-Hydroxydecanoyl-[acyl-carrier protein] + NADP+ | cytosol | 1.1.1.100 | BD81_RS09850 | -
3-hydroxyacyl-[acyl-carrier-protein] dehydratase (n-C10:0) | (R)-3-Hydroxydecanoyl-[acyl-carrier protein] → H2O + trans-Dec-2-enoyl-[acyl-carrier protein] | cytosol | 4.2.1.59 | - | -
enoyl-[acyl-carrier-protein] reductase (NADH) (n-C10:0) | H+ + NADH + trans-Dec-2-enoyl-[acyl-carrier protein] → Decanoyl-ACP (n-C10:0ACP) + NAD+ | cytosol | 1.3.1.9 | BD81_RS11945 | -
3-oxoacyl-[acyl-carrier-protein] synthase (n-C12:0) | Decanoyl-ACP (n-C10:0ACP) + H+ + Malonyl-[acyl-carrier protein] → 3-Oxododecanoyl-[acyl-carrier protein] + acyl carrier protein + CO2 | cytosol | 2.3.1.41 | (BD81_RS09840 and BD81_RS09860) or BD81_RS17205 | -
3-oxoacyl-[acyl-carrier-protein] reductase (n-C12:0) | 3-Oxododecanoyl-[acyl-carrier protein] + H+ + NADPH ⇌ (R)-3-Hydroxydodecanoyl-[acyl-carrier protein] + NADP+ | cytosol | 1.1.1.100 | BD81_RS09850 | -
3-hydroxyacyl-[acyl-carrier-protein] dehydratase (n-C12:0) | (R)-3-Hydroxydodecanoyl-[acyl-carrier protein] → H2O + trans-Dodec-2-enoyl-[acyl-carrier protein] | cytosol | 4.2.1.59 | - | -
enoyl-[acyl-carrier-protein] reductase (NADH) (n-C12:0) | H+ + NADH + trans-Dodec-2-enoyl-[acyl-carrier protein] → Dodecanoyl-ACP (n-C12:0ACP) + NAD+ | cytosol | 1.3.1.9 | BD81_RS11945 | -
3-oxoacyl-[acyl-carrier-protein] synthase (n-C14:0) | Dodecanoyl-ACP (n-C12:0ACP) + H+ + Malonyl-[acyl-carrier protein] → 3-Oxotetradecanoyl-[acyl-carrier protein] + acyl carrier protein + CO2 | cytosol | 2.3.1.41 | (BD81_RS09860 and BD81_RS09840) or BD81_RS17205 | -
3-oxoacyl-[acyl-carrier-protein] reductase (n-C14:0) | 3-Oxotetradecanoyl-[acyl-carrier protein] + H+ + NADPH ⇌ (R)-3-Hydroxytetradecanoyl-[acyl-carrier protein] + NADP+ | cytosol | 1.1.1.100 | BD81_RS09850 | -
3-hydroxyacyl-[acyl-carrier-protein] dehydratase (n-C14:0) | (R)-3-Hydroxytetradecanoyl-[acyl-carrier protein] → H2O + trans-Tetradec-2-enoyl-[acyl-carrier protein] | cytosol | 4.2.1.59 | - | -
enoyl-[acyl-carrier-protein] reductase (NADH) (n-C14:0) | H+ + NADH + trans-Tetradec-2-enoyl-[acyl-carrier protein] → Myristoyl-ACP (n-C14:0ACP) + NAD+ | cytosol | 1.3.1.9 | BD81_RS11945 | -
3-oxoacyl-[acyl-carrier-protein] synthase (n-C16:0) | H+ + Malonyl-[acyl-carrier protein] + Myristoyl-ACP (n-C14:0ACP) → 3-Oxohexadecanoyl-[acyl-carrier protein] + acyl carrier protein + CO2 | cytosol | 2.3.1.41 | (BD81_RS09840 and BD81_RS09860) or BD81_RS17205 | -
3-oxoacyl-[acyl-carrier-protein] reductase (n-C16:0) | 3-Oxohexadecanoyl-[acyl-carrier protein] + H+ + NADPH ⇌ R-3-hydroxypalmitoyl-[acyl-carrier protein] + NADP+ | cytosol | 1.1.1.100 | BD81_RS09850 | -
3-hydroxyacyl-[acyl-carrier-protein] dehydratase (n-C16:0) | R-3-hydroxypalmitoyl-[acyl-carrier protein] → H2O + trans-Hexadec-2-enoyl-[acyl-carrier protein] | cytosol | 4.2.1.59 | - | -
enoyl-[acyl-carrier-protein] reductase (NADH) (n-C16:0) | H+ + NADH + trans-Hexadec-2-enoyl-[acyl-carrier protein] → NAD+ + Palmitoyl-ACP (n-C16:0ACP) | cytosol | 1.3.1.9 | BD81_RS11945 | -
3-oxoacyl-[acyl-carrier-protein] synthase (n-C18:0) | H+ + Malonyl-[acyl-carrier protein] + Palmitoyl-ACP (n-C16:0ACP) → 3-Oxooctadecanoyl-[acyl-carrier protein] + acyl carrier protein + CO2 | cytosol | 2.3.1.41 | BD81_RS09860 and BD81_RS09840 | -
3-oxoacyl-[acyl-carrier-protein] reductase (n-C18:0) | 3-Oxooctadecanoyl-[acyl-carrier protein] + H+ + NADPH ⇌ (R)-3-Hydroxyoctadecanoyl-[acyl-carrier protein] + NADP+ | cytosol | 1.1.1.100 | BD81_RS09850 | -
3-hydroxyacyl-[acyl-carrier-protein] dehydratase (n-C18:0) | (R)-3-Hydroxyoctadecanoyl-[acyl-carrier protein] → H2O + trans-octadec-2-enoyl-[acyl-carrier protein] | cytosol | 4.2.1.59 | - | -
enoyl-[acyl-carrier-protein] reductase (NADH) (n-C18:0) | H+ + NADH + trans-octadec-2-enoyl-[acyl-carrier protein] → NAD+ + Octadecanoyl-ACP (n-C18:0ACP) | cytosol | 1.3.1.9 | BD81_RS11945 | -

Subsystem: Fatty acid synthesis